Glycine, serine and threonine metabolism in an organism or community that the file does not name
Subsystem of CHCC6086 (Chrats-Melkonian/mi_cheese), a genome-scale metabolic model of an organism or community that the file does not name. It holds 5 reactions and 1 gene.
The model file names no subsystems; reactions are grouped by the subsystem or pathway that their identifiers have in BiGG, VMH, KEGG or MetaCyc, so a group may be only a fragment of its pathway.

1. Betaine-homocysteine S-methyltransferase, EC 2.1.1.5
   Glycine betaine + L-Homocysteine -> L-Methionine + N,N-Dimethylglycine  (cytosol)

2. DMGDH
   FAD + H2O + N,N-Dimethylglycine <-> FADH2 + Formaldehyde + Sarcosine  (cytosol)

3. Glycine-cleavage complex, EC 1.4.4.2
   Glycine + H+ + Lipoylprotein -> CO2 + S Aminomethyldihydrolipoylprotein  (cytosol)
   Genes: CHCC6086_ID_24_3

4. Dihydrolipoamide dehydrogenase
   NAD+ + Dihydrolipoyl carrier protein LarG -> H+ + NADH + Lipoyl carrier protein LarG  (cytosol)
   Genes: CHCC6086_ID_24_3

5. 2-Oxobutanoate dehydrogenase, cytosolic
   2-Oxobutanoate + CoA + NAD+ -> CO2 + NADH + Propanoyl-CoA  (cytosol)
   Genes: CHCC6086_ID_24_3